ROS detoxification in Rhodococcus equi ATCC 33707
Subsystem of AGORA 1.03 Rhodococcus equi ATCC 33707, a genome-scale metabolic model of Rhodococcus equi ATCC 33707. It holds 3 reactions and 9 genes.

1. Superoxide Dismutase (SPODM), EC 1.15.1.1
   2 H+ + 2 superoxide -> Hydrogen peroxide + O2  (cytosol)
   Genes: ((g.26854.CDS.1829)) or ((g.26854.CDS.13 or g.26854.CDS.2815))

2. hydrogen peroxide reductase (thioredoxin) (THIORDXi), EC 1.11.1.15, 1.11.1.16
   Hydrogen peroxide + Reduced thioredoxin -> 2 H2O + Oxidized thioredoxin  (cytosol)
   Genes: g.26854.CDS.2599 or g.26854.CDS.2613 or g.26854.CDS.1578

3. Hydrogen-Peroxide:Hydrogen-Peroxide Oxidoreductase Ec:1.11.1.6 (r0010)
   2 Hydrogen peroxide -> 2 H2O + O2  (cytosol)
   Genes: ((g.26854.CDS.303 or g.26854.CDS.845 or g.26854.CDS.1483)) or ((g.26854.CDS.845 or g.26854.CDS.1483 or g.26854.CDS.303))

Genes: g.26854.CDS.1829, g.26854.CDS.13, g.26854.CDS.2815, g.26854.CDS.2599, g.26854.CDS.2613, g.26854.CDS.1578, g.26854.CDS.303, g.26854.CDS.845, g.26854.CDS.1483